One subsystem of GCA_025147485.1 (dienerlab/2026_strain_course), a genome-scale metabolic model of an organism or community that the file does not name: 24 reactions and 7 genes.

reaction | equation | compartment | EC | gene rule | PMID
D-Fructose-1,6-bisphosphate 1-phosphohydrolase | H2O + D-fructose-1,6-bisphosphate => Phosphate + D-fructose-6-phosphate | cytosol | 3.1.3.11 | CP102263_1_2349 | -
D-Fructose 6-phosphate:D-glyceraldehyde-3-phosphate glycolaldehyde transferase | D-fructose-6-phosphate + Glyceraldehyde3-phosphate <=> D-Xylulose5-phosphate + D-Erythrose4-phosphate | cytosol | 2.2.1.1 | CP102263_1_2229 | -
D-Ribulose-5-phosphate 3-epimerase | D-Ribulose5-phosphate <=> D-Xylulose5-phosphate | cytosol | 5.1.3.1 | CP102263_1_129 | -
Sedoheptulose-7-phosphate:D-glyceraldehyde-3-phosphate glycolaldehyde transferase | Glyceraldehyde3-phosphate + Sedoheptulose7-phosphate <=> ribose-5-phosphate + D-Xylulose5-phosphate | cytosol | 2.2.1.1 | CP102263_1_2229 | -
D-ribose-5-phosphate aldose-ketose-isomerase | ribose-5-phosphate <=> D-Ribulose5-phosphate | cytosol | 5.3.1.6 | - | -
D-ribose-5-phosphate aldose-ketose-isomerase | alpha-D-Ribose 5-phosphate <=> D-Ribulose5-phosphate | cytosol | 5.3.1.6 | - | -
sedoheptulose-7-phosphate:D-glyceraldehyde-3-phosphate glycolaldehydetransferase | ribose-5-phosphate + Aminofructose 6-phosphate <=> Sedoheptulose7-phosphate + Iminoerythrose 4-phosphate | cytosol | 2.2.1.1 | CP102263_1_2229 | -
D-Sedoheptulose-7-phosphate:thiamin diphosphate glycolaldehydetransferase | TPP + Sedoheptulose7-phosphate <=> ribose-5-phosphate + 2-(1,2-Dihydroxyethyl)-TPP | cytosol | 2.2.1.1 | CP102263_1_2229 | -
D-xylulose-5-phosphate:thiamin diphosphate glycolaldehydetransferase | TPP + D-Xylulose5-phosphate <=> Glyceraldehyde3-phosphate + 2-(1,2-Dihydroxyethyl)-TPP | cytosol | 2.2.1.1 | CP102263_1_2229 | -
D-glyceraldehyde-3-phosphate aldose-ketose-isomerase | Glyceraldehyde3-phosphate <=> Glycerone-phosphate | cytosol | 5.3.1.1 | CP102263_1_160 | -
D-fructose-1,6-bisphosphate D-glyceraldehyde-3-phosphate-lyase (glycerone-phosphate-forming) | D-fructose-1,6-bisphosphate <=> Glycerone-phosphate + Glyceraldehyde3-phosphate | cytosol | 4.1.2.13 | CP102263_1_2142 | -
Sedoheptulose 1,7-bisphosphate D-glyceraldehyde-3-phosphate-lyase | Sedoheptulose 1,7-bisphosphate <=> Glycerone-phosphate + D-Erythrose4-phosphate | cytosol | 4.1.2.13 | CP102263_1_2142 | -
D-Fructose 1-phosphate D-glyceraldehyde-3-phosphate-lyase | D-fructose-1-phosphate <=> Glycerone-phosphate + D-Glyceraldehyde | cytosol | 4.1.2.13 | CP102263_1_2142 | -
beta-D-fructose-1,6-bisphosphate D-glyceraldehyde-3-phosphate-lyase (glycerone-phosphate-forming) | 1,6-di-O-phosphonato-beta-D-fructofuranose <=> Glycerone-phosphate + Glyceraldehyde3-phosphate | cytosol | 4.1.2.13 | CP102263_1_2142 | -
D-Glyceraldehyde-3-phosphate:NAD+ oxidoreductase(phosphorylating) | Phosphate + NAD + Glyceraldehyde3-phosphate <=> H+ + NADH + 1,3-Bisphospho-D-glycerate | cytosol | 1.2.1.12 | CP102263_1_1735 | -
D-Glyceraldehyde-3-phosphate:NADP+ oxidoreductase(phosphorylating) | H+ + NADPH + 1,3-Bisphospho-D-glycerate => Phosphate + NADP + Glyceraldehyde3-phosphate | cytosol | 1.2.1.13 | CP102263_1_1735 | -
Sedoheptulose-7-phosphate:D-glyceraldehyde-3-phosphate glycolaldehyde transferase | Glyceraldehyde3-phosphate + Sedoheptulose7-phosphate <=> D-Xylulose5-phosphate + alpha-D-Ribose 5-phosphate | cytosol | 2.2.1.1 | CP102263_1_2229 | -
beta-D-Fructose 6-phosphate:D-glyceraldehyde-3-phosphate glycolaldehyde transferase | Glyceraldehyde3-phosphate + 6-O-phosphonato-beta-D-fructofuranose <=> D-Xylulose5-phosphate + D-Erythrose4-phosphate | cytosol | 2.2.1.1 | CP102263_1_2229 | -
sedoheptulose-7-phosphate:D-glyceraldehyde-3-phosphate glycolaldehydetransferase | Aminofructose 6-phosphate + alpha-D-Ribose 5-phosphate <=> Sedoheptulose7-phosphate + Iminoerythrose 4-phosphate | cytosol | 2.2.1.1 | CP102263_1_2229 | -
D-Sedoheptulose-7-phosphate:thiamin diphosphate glycolaldehydetransferase | TPP + Sedoheptulose7-phosphate <=> 2-(1,2-Dihydroxyethyl)-TPP + alpha-D-Ribose 5-phosphate | cytosol | 2.2.1.1 | CP102263_1_2229 | -
ATP:3-phospho-D-glycerate 1-phosphotransferase | ATP + 3-Phosphoglycerate <=> ADP + 1,3-Bisphospho-D-glycerate | cytosol | 2.7.2.3 | CP102263_1_1991 | -
beta-D-Fructose 1,6-bisphosphate 1-phosphohydrolase | H2O + 1,6-di-O-phosphonato-beta-D-fructofuranose => Phosphate + 6-O-phosphonato-beta-D-fructofuranose | cytosol | 3.1.3.11 | CP102263_1_2349 | -
Fructose-bisphosphatase | H2O + 1,6-di-O-phosphonato-beta-D-fructofuranose => Phosphate + D-fructose-6-phosphate | cytosol | 3.1.3.11 | CP102263_1_2349 | -
Ribulose Phosphate 3 Epimerase | L-ribulose-5-phosphate <=> L-Xylulose 5-phosphate | cytosol | 5.1.3.1 | CP102263_1_129 | -

Subsystem: Calvin-Benson-Bassham cycle